Cardiolipin Biosynthesis CL(14:1(11Z)/15:1(9Z)/15:1(9Z)/18:1(9Z)) (PW009906)

Organism: Saccharomyces cerevisiae S288C
Source: YMDB

Proteins:
Probable 1-acyl-sn-glycerol-3-phosphate acyltransferase (SLC1, YDL052C, P33333); Glycerol-3-phosphate O-acyltransferase 1 (GPT1, YBL011W, P32784); Glycerol-3-phosphate O-acyltransferase 2 (GPT2, YKR067W, P36148); Lysophospholipid acyltransferase (ALE1, YOR175C, Q08548); CDP-diacylglycerol--glycerol-3-phosphate 3-phosphatidyltransferase (PGS1, YCL004W, P25578); Phosphatidate cytidylyltransferase (CDS1, YBR029C, P38221); Cardiolipin synthase (CRD1, YDL142C, Q07560); Lipase 5 (TGL5, YOR081C, Q12043); Lipase 4 (TGL4, YKR089C, P36165); Phosphatidylglycerophosphatase GEP4, mitochondrial (GEP4, YHR100C, P38812); Taz1p (N1NWI7); Cld1p (N1P9W4); Mitochondrial distribution and morphology protein 35 (MDM35, YKL053C-A, O60200); Mitochondrial distribution and morphology protein 10 (MDM10, YAL010C, P18409); Maintenance of mitochondrial morphology protein 1 (MMM1, YLL006W, P41800); Mitochondrial distribution and morphology protein 34 (MDM34, YGL219C, P53083); Phosphatidate cytidylyltransferase, mitochondrial (TAM41, YGR046W, P53230); Protein UPS1, mitochondrial (UPS1, YLR193C, Q05776); Lysophosphatidic acid:oleoyl-CoA acyltransferase 1 (LOA1, YPR139C, Q06508); Mitochondrial distribution and morphology protein 12 (MDM12, YOL009C, Q92328)

Metabolites:
Coenzyme A; Glycerol 3-phosphate; Pyrophosphate; LPA(16:0/0:0); Cytidine triphosphate; Palmityl-CoA; Dihydroxyacetone phosphate; Cytidine monophosphate; NADPH; NADP; hexadec-2-enoyl-CoA; palmitoyl-CoA; hydron; water; phosphate; PA(16:0/16:1(9Z)); CL(14:1(11Z)/15:1(9Z)/15:1(9Z)/18:1(9Z)); 1-MLCL(0:0/16:0/16:0/16:0); 2-MLCL(16:0/16:0/16:0/0:0); CDP-DG(14:1(11Z)/15:1(9Z)); CDP-DG(15:1(9Z)/18:1(9Z)); PA(14:1(11Z)/15:1(9Z)); PGP(16:0/16:0); PG(16:0/16:0); Glycerone phosphate

Reactions of these enzymes among the pathway's metabolites:
1. PA(14:1(11Z)/15:1(9Z)) + Hydrogen Ion + Cytidine triphosphate => Pyrophosphate + CDP-DG(14:1(11Z)/15:1(9Z)); enzyme: Phosphatidate cytidylyltransferase (CDS1), Phosphatidate cytidylyltransferase, mitochondrial (TAM41)
2. CDP-DG(14:1(11Z)/15:1(9Z)) + Glycerol 3-phosphate => PGP(16:0/16:0) + Hydrogen Ion + Cytidine monophosphate; enzyme: CDP-diacylglycerol--glycerol-3-phosphate 3-phosphatidyltransferase (PGS1)
3. PGP(16:0/16:0) + water => phosphate + PG(16:0/16:0); enzyme: Phosphatidylglycerophosphatase GEP4, mitochondrial (GEP4)
4. PG(16:0/16:0) + CDP-DG(15:1(9Z)/18:1(9Z)) => Cytidine monophosphate + Hydrogen Ion + CL(14:1(11Z)/15:1(9Z)/15:1(9Z)/18:1(9Z)); enzyme: Cardiolipin synthase (CRD1)
5. CL(14:1(11Z)/15:1(9Z)/15:1(9Z)/18:1(9Z)) => 1-MLCL(0:0/16:0/16:0/16:0); enzyme: Cld1p (N1P9W4)
6. 2-MLCL(16:0/16:0/16:0/0:0) => CL(14:1(11Z)/15:1(9Z)/15:1(9Z)/18:1(9Z)); enzyme: Taz1p (N1NWI7)